Thiobacillus denitrificans ATCC 25259 SEED model (ModelSEED/ProjectNotebooks): Pyruvate metabolism I: anaplerotic reactions, PEP
Organism: Thiobacillus denitrificans ATCC 25259
5 reactions and 6 genes.

- NADP + L-Malate → NADPH + CO2 + Pyruvate in the cytosol. (S)-Malate:NADP+ oxidoreductase(oxaloacetate-decarboxylating) (EC 1.1.1.38), encoded by peg.1181.
- ATP + Phosphate + Pyruvate + H+ ⇌ PPi + AMP + Phosphoenolpyruvate in the cytosol. ATP:pyruvate,orthophosphate phosphotransferase (EC 2.7.9.1), encoded by peg.698.
- ATP + Pyruvate ⇌ ADP + Phosphoenolpyruvate in the cytosol. ATP:pyruvate O2-phosphotransferase (EC 2.7.1.40), encoded by peg.72.
- ATP + Pyruvate + H2CO3 ⇌ ADP + Phosphate + Oxaloacetate + H+ in the cytosol. Pyruvate:carbon-dioxide ligase (ADP-forming) (EC 6.4.1.1), encoded by peg.1554 and peg.1555.
- H2O + ATP + Pyruvate → Phosphate + AMP + Phosphoenolpyruvate + H+ in the cytosol. ATP:pyruvate,water phosphotransferase (EC 2.7.9.2), encoded by peg.505.

Genes: peg.698, peg.1181, peg.72, peg.1554, peg.1555, peg.505